Histidine metabolism in an organism or community that the file does not name
Subsystem of bin24.mdl (vicru93/Community-scale-metabolic-modelling-in-AD), a genome-scale metabolic model of an organism or community that the file does not name. It holds 12 reactions and 9 genes.
The model file names no subsystems; reactions are grouped by the subsystem or pathway that their identifiers have in BiGG, VMH, KEGG or MetaCyc, so a group may be only a fragment of its pathway.

- ATP + PRPP → PPi + H+ + Phosphoribosyl-ATP in the cytosol. 1-(5-phospho-D-ribosyl)-ATP:diphosphate phospho-alpha-D-ribosyl-transferase (EC 2.4.2.17), encoded by bin24_SPAdes_re-assembly_contigs.fa_assembly.RAST.CDS.1326.
- H2O + Phosphoribosyl-ATP → PPi + 2 H+ + Phosphoribosyl-AMP in the cytosol. Phosphoribosyl-ATP pyrophosphohydrolase (EC 3.6.1.31), no gene assigned.
- Phosphoribosyl-AMP + H2O → phosphoribosylformiminoaicar-phosphate in the cytosol. 1-(5-phospho-D-ribosyl)-AMP 1,6-hydrolase (EC 3.5.4.19), no gene assigned.
- H+ + phosphoribosylformiminoaicar-phosphate → phosphoribulosylformimino-AICAR-phosphate in the cytosol. N-(5'-Phospho-D-ribosylformimino)-5-amino-1- (5''-phospho-D-ribosyl)-4-imidazolecarboxamide ketol-isomerase (EC 5.3.1.16), no gene assigned.
- L-Glutamine + phosphoribulosylformimino-AICAR-phosphate → AICAR + L-Glutamate + 2 H+ + D-erythro-imidazol-glycerol-phosphate in the cytosol. Imidazole-glycerol-3-phosphate synthase (EC 2.4.2.-, 4.1.3.-, 4.3.2.10), no gene assigned.
- L-Glutamate + imidazole acetol-phosphate → 2-Oxoglutarate + L-histidinol-phosphate in the cytosol. 5-Amino-2-oxopentanoate:2-oxoglutarate aminotransferase (EC 2.6.1.9), no gene assigned.
- H2O + L-histidinol-phosphate → Phosphate + L-Histidinol in the cytosol. L-Histidinol-phosphate phosphohydrolase (EC 3.1.3.15), encoded by bin24_SPAdes_re-assembly_contigs.fa_assembly.RAST.CDS.1176 and bin24_SPAdes_re-assembly_contigs.fa_assembly.RAST.CDS.1176_mRNA.
- NAD + L-Histidinol → L-Histidinal + NADH + H+ in the cytosol. L-Histidinol:NAD+ oxidoreductase (EC 1.1.1.23), no gene assigned.
- H2O + NAD + L-Histidinal → NADH + 2 H+ + L-Histidine in the cytosol. L-Histidinal:NAD+ oxidoreductase (EC 1.1.1.23), no gene assigned.
- L-Histidine → NH3 + Urocanate in the cytosol. L-histidine ammonia-lyase (urocanate-forming) (EC 4.3.1.3), encoded by bin24_SPAdes_re-assembly_contigs.fa_assembly.RAST.CDS.822 and bin24_SPAdes_re-assembly_contigs.fa_assembly.RAST.CDS.822_mRNA.
- H+ + 4-Imidazolone-5-propanoate ⇌ H2O + Urocanate in the cytosol. 4,5-Dihydro-4-oxo-5-imidazolepropanoate hydro-lyase (EC 4.2.1.49), encoded by bin24_SPAdes_re-assembly_contigs.fa_assembly.RAST.CDS.1464_mRNA and bin24_SPAdes_re-assembly_contigs.fa_assembly.RAST.CDS.1464.
- D-erythro-imidazol-glycerol-phosphate → H2O + imidazole acetol-phosphate in the cytosol. D-erythro-1-(Imidazol-4-yl)glycerol 3-phosphate hydro-lyase (EC 4.2.1.19), encoded by bin24_SPAdes_re-assembly_contigs.fa_assembly.RAST.CDS.1324_mRNA and bin24_SPAdes_re-assembly_contigs.fa_assembly.RAST.CDS.1324.